Pathway: Glyoxylate and dicarboxylate metabolism - Cardinium endosymbiont of Oedothorax gibbosus
KEGG pathway ceng00630
Organism: Cardinium endosymbiont of Oedothorax gibbosus (Prokaryotes > Bacteria > Bacteroidota > Cardinium)
The steps and any description are KEGG's general ones. This genome's genes are matched to them by orthology.
Only part of this genome's gene assignments is listed here.
Class: Metabolism > Carbohydrate metabolism

Reactions
* Glycine => L-Serine. 5,10-Methylenetetrahydrofolate + Glycine + H2O <=> Tetrahydrofolate + L-Serine (R00945, EC 2.1.2.1). Catalysed by glycine hydroxymethyltransferase: glyA (CAOE_0694).
* Glycine => Ammonia. Glycine + Tetrahydrofolate + NAD+ <=> 5,10-Methylenetetrahydrofolate + Ammonia + CO2 + NADH + H+ (R01221, EC 1.4.1.27). Catalysed by dihydrolipoyl dehydrogenase: lpdA (CAOE_0036).
* Acetate => Acetyl-CoA. ATP + Acetate + CoA <=> AMP + Diphosphate + Acetyl-CoA (R00235, EC 6.2.1.1). Catalysed by acetyl-CoA synthetase: acs (CAOE_0502).
